UTI89 (AuReMe/MeneVal): methylerythritol phosphate pathway II
Organism: an organism or community that the file does not name
9 reactions and 9 genes.

- H+ + 2-C-methyl-D-erythritol 4-phosphate + CTP => 4-(cytidine 5'-diphospho)-2-C-methyl-D-erythritol + diphosphate in the cytosol. 2-C-methyl-D-erythritol 4-phosphate cytidylyltransferase, encoded by UTI89_C3118.
- 4-(cytidine 5'-diphospho)-2-C-methyl-D-erythritol + ATP => H+ + 2-phospho-4-(cytidine 5'-diphospho)-2-C-methyl-D-erythritol + ADP in the cytosol. 4-diphosphocytidyl-2C-methyl-D-erythritol kinase, encoded by UTI89_C1402.
- 2-phospho-4-(cytidine 5'-diphospho)-2-C-methyl-D-erythritol => 2-C-methyl-D-erythritol-2,4-cyclodiphosphate + CMP in the cytosol. 2-C-methyl-D-erythritol 2,4-cyclodiphosphate synthase, encoded by UTI89_C3117.
- 2-C-methyl-D-erythritol-2,4-cyclodiphosphate + 2 a reduced ferredoxin [iron-sulfur] cluster + H+ => (E)-4-hydroxy-3-methylbut-2-en-1-yl diphosphate + 2 an oxidized ferredoxin [iron-sulfur] cluster + H2O in the cytosol. 1-hydroxy-2-methyl-2-(E)-butenyl 4-diphosphate synthase, encoded by UTI89_C2836.
- (E)-4-hydroxy-3-methylbut-2-en-1-yl diphosphate + 2 a reduced ferredoxin [iron-sulfur] cluster + 2 H+ => isopentenyl diphosphate + 2 an oxidized ferredoxin [iron-sulfur] cluster + H2O in the cytosol. IspH protein, encoded by (UTI89_C0031) or (UTI89_C0982).
- isopentenyl diphosphate <=> prenyl diphosphate in the cytosol. isopentenyl-diphosphate delta-isomerase, encoded by UTI89_C3274.
- (E)-4-hydroxy-3-methylbut-2-en-1-yl diphosphate + 2 a reduced ferredoxin [iron-sulfur] cluster + 2 H+ => 2 an oxidized ferredoxin [iron-sulfur] cluster + prenyl diphosphate + H2O in the cytosol. IspH protein, encoded by (UTI89_C0031) or (UTI89_C0982).
- 2-C-methyl-D-erythritol 4-phosphate + NADP+ <=> 1-deoxy-D-xylulose 5-phosphate + NADPH + H+ in the cytosol. 1-deoxy-D-xylulose-5-phosphate reductoisomerase, encoded by UTI89_C0188.
- H+ + pyruvate + D-glyceraldehyde 3-phosphate => 1-deoxy-D-xylulose 5-phosphate + CO2 in the cytosol. 1-deoxyxylulose-5-phosphate synthase, encoded by UTI89_C0443.

Genes: UTI89_C1402, UTI89_C3118, UTI89_C0188, UTI89_C0443, UTI89_C3274, UTI89_C0031, UTI89_C0982, UTI89_C3117, UTI89_C2836